# Homologous recombination - Streptococcus pneumoniae TIGR4 (virulent serotype 4)
KEGG pathway spn03440
Organism: Streptococcus pneumoniae TIGR4 (virulent serotype 4) (Prokaryotes > Bacteria > Bacilli > Streptococcus)
Derived from the reference map by orthology, which does not show that the pathway is active here.
Class: Genetic Information Processing > Replication and repair

Genes
recJ (SP_0611): single-stranded-DNA-specific exonuclease RecJ [K07462; EC 3.1.-.-]
ssb (SP_1540): single-strand binding protein [K03111]
ssbB (SP_1908): single-strand DNA-binding protein [K03111]
recF (SP_2227): DNA replication and repair protein RecF [K03629]
SP_0036: conserved hypothetical protein [K03584]
recR (SP_1672): recombination protein RecR [K06187]
recA (SP_1940): recA protein [K03553]
polA (SP_0032): DNA polymerase I [K02335; EC 2.7.7.7]
ruvA (SP_0179): Holliday junction DNA helicase RuvA [K03550]
ruvB (SP_0259): Holliday junction DNA helicase RuvB [K03551; EC 5.6.2.4]
recG (SP_1697): ATP-dependent DNA helicase RecG [K03655; EC 5.6.2.4]
SP_0401: putative helicase [K03581; EC 3.1.11.5]
dnaE (SP_0895): DNA polymerase III, alpha subunit [K02337; EC 2.7.7.7]
SP_0274: DNA polymerase III, alpha subunit, Gram-positive type [K03763; EC 2.7.7.7]
dnaN (SP_0002): DNA polymerase III, beta subunit [K02338; EC 2.7.7.7]
dnaX (SP_0865): DNA polymerase III, gamma and tau subunits [K02343; EC 2.7.7.7]
holA (SP_0765): DNA polymerase III, delta subunit [K02340; EC 2.7.7.7]
holB (SP_0936): DNA polymerase III, delta prime subunit [K02341; EC 2.7.7.7]
SP_0993: exonuclease [K02342; EC 2.7.7.7]
priA (SP_1736): primosomal protein N' [K04066; EC 5.6.2.4]
